GCF_009876385.1 (pascalaldo/bigg_models_data): Nucleotide Metabolism
Organism: an organism or community that the file does not name
43 reactions and 14 genes.
The model file names no subsystems; reactions are grouped by the subsystem or pathway that their identifiers have in BiGG, VMH, KEGG or MetaCyc, so a group may be only a fragment of its pathway.

- AMP + Inorganic triphosphate <-> ADP + Diphosphate in the cytosol. Adenylate kinase (Inorganic triphosphate) (EC 2.7.4.3), encoded by CLOINNGCF_009876385_18025.
- AMP + Inorganic triphosphate <-> ADP + Diphosphate in the cytosol. Adenylate kinase (Inorganic triphosphate), encoded by CLOINNGCF_009876385_18025.
- 5-amino-1-(5-phospho-D-ribosyl)imidazole + ATP + Bicarbonate -> 5-amino-1-(5-phospho-D-ribosyl)imidazole-4-carboxylate + ADP + H+ + Phosphate in the cytosol. NCAIR synthetase and NCAIR mutase, encoded by CLOINNGCF_009876385_13215.
- Cytidine + DTTP <-> CMP + DTDP + H+ in the cytosol. DTTP cytidine 5'-phosphotransferase, encoded by CLOINNGCF_009876385_01075.
- DTTP + NAD+ <-> DTDP + NADP+ + H+ in the cytosol. NAD kinase dTTP, encoded by CLOINNGCF_009876385_13735.
- CMP + H2O + H+ -> Ammonium + UMP in the cytosol. CMP deaminase (EC 3.5.4.12), encoded by CLOINNGCF_009876385_08975.
- ATP + Ammonium + UTP -> ADP + CTP + 2 H+ + Phosphate in the cytosol. CTP synthase  NH3 (EC 6.3.4.2), encoded by CLOINNGCF_009876385_04685.
- ATP + Cytidine -> ADP + CMP + H+ in the cytosol. Cytidine kinase (ATP), encoded by CLOINNGCF_009876385_01075.
- Cytidine + GTP -> CMP + GDP + H+ in the cytosol. Cytidine kinase (GTP), encoded by CLOINNGCF_009876385_01075.
- Cytidine + DGTP <-> CMP + DGDP + H+ in the cytosol. Cytidylate kinase (dCMP,dGTP), encoded by CLOINNGCF_009876385_01075.
- Cytidine + DATP -> CMP + DADP + H+ in the cytosol. DATP cytidine 5'-phosphotransferase, encoded by CLOINNGCF_009876385_01075.
- DATP + Uridine -> DADP + UMP + H+ in the cytosol. DATP uridine 5'-phosphotransferase, encoded by CLOINNGCF_009876385_01075.
- Cytidine + DCTP -> CMP + DCDP + H+ in the cytosol. DCTP cytidine 5'-phosphotransferase, encoded by CLOINNGCF_009876385_01075.
- DGTP + Uridine -> DGDP + UMP + H+ in the cytosol. DGTP uridine 5'-phosphotransferase, encoded by CLOINNGCF_009876385_01075.
- (S)-Dihydroorotate + NAD+ -> H+ + NADH + Orotate in the cytosol. Dihydoorotic acid dehydrogenase NAD, encoded by CLOINNGCF_009876385_00435 and CLOINNGCF_009876385_00440.
- ATP + Deoxyribose -> 2-Deoxy-D-ribose 5-phosphate + ADP + H+ in the cytosol. Deoxyribokinase, encoded by CLOINNGCF_009876385_01525.
- DTTP + Uridine -> DTDP + UMP + H+ in the cytosol. DTTP uridine 5'-phosphotransferase, encoded by CLOINNGCF_009876385_01075.
- Cytidine + DUTP -> CMP + DUDP + H+ in the cytosol. DUTP cytidine 5'-phosphotransferase, encoded by CLOINNGCF_009876385_01075.
- Deoxyuridine + Phosphate <-> 2-Deoxy-D-ribose 1-phosphate + Uracil in the cytosol. Deoxyuridine phosphorylase, encoded by CLOINNGCF_009876385_03560 or CLOINNGCF_009876385_05020.
- Deoxyadenosine + Phosphate <-> 2-Deoxy-D-ribose 1-phosphate + Adenine in the cytosol. Purine-nucleoside phosphorylase (Deoxyadenosine), encoded by CLOINNGCF_009876385_03560.
- Deoxyguanosine + Phosphate <-> 2-Deoxy-D-ribose 1-phosphate + Guanine in the cytosol. Purine-nucleoside phosphorylase (Deoxyguanosine), encoded by CLOINNGCF_009876385_03560.
- Deoxyinosine + Phosphate <-> 2-Deoxy-D-ribose 1-phosphate + Hypoxanthine in the cytosol. Purine-nucleoside phosphorylase (Deoxyinosine), encoded by CLOINNGCF_009876385_03560.
- Inosine + Phosphate <-> Hypoxanthine + Alpha-D-Ribose 1-phosphate in the cytosol. Purine-nucleoside phosphorylase (Inosine), encoded by CLOINNGCF_009876385_03560.
- Adenosine + Phosphate <-> Adenine + Alpha-D-Ribose 1-phosphate in the cytosol. Purine-nucleoside phosphorylase (Adenosine), encoded by CLOINNGCF_009876385_03560.
- Phosphate + Xanthosine <-> Alpha-D-Ribose 1-phosphate + Xanthine in the cytosol. Purine-nucleoside phosphorylase (Xanthosine), encoded by CLOINNGCF_009876385_03560.
- Cytidine + Phosphate <-> Cytosine + Alpha-D-Ribose 1-phosphate in the cytosol. Pyrimidine-nucleoside phosphorylase (cytosine), encoded by CLOINNGCF_009876385_05020.
- DUTP + Uridine -> DUDP + UMP + H+ in the cytosol. DUTP uridine 5'-phosphotransferase, encoded by CLOINNGCF_009876385_01075.
- 5-Methylcytosine + H2O + H+ -> Ammonium + Thymine in the cytosol. 5-Methylcytosine aminohydrolase (EC 3.5.4.1), encoded by CLOINNGCF_009876385_13765.
- DITP(4-) + H2O -> DIMP C10H12N4O7P + Diphosphate + H+ in the cytosol. Nucleoside triphosphate pyrophosphorylase (ditp), encoded by CLOINNGCF_009876385_16670.
- H2O + XTP -> Diphosphate + Xanthosine 5'-phosphate + H+ in the cytosol. Nucleoside triphosphate pyrophosphorylase (xtp), encoded by CLOINNGCF_009876385_16670.
- DGTP + H2O -> DGMP + Diphosphate + H+ in the cytosol. Nucleoside triphosphate pyrophosphorylase (dgtp), encoded by CLOINNGCF_009876385_16670.
- GTP + H2O -> GMP + Diphosphate + H+ in the cytosol. Nucleoside triphosphate pyrophosphorylase (gtp), encoded by CLOINNGCF_009876385_16670.
- H2O + UTP -> Diphosphate + UMP + H+ in the cytosol. Nucleoside triphosphate pyrophosphorylase (utp), encoded by CLOINNGCF_009876385_16670.
- H2O + ITP -> IMP + Diphosphate + H+ in the cytosol. Nucleoside triphosphate pyrophosphorylase (itp), encoded by CLOINNGCF_009876385_16670.
- Guanosine + Phosphate -> Guanine + Alpha-D-Ribose 1-phosphate in the cytosol. Purine-nucleoside phosphorylase (Guanosine), encoded by CLOINNGCF_009876385_03560.
- Phosphate + Uridine -> Alpha-D-Ribose 1-phosphate + Uracil in the cytosol. Pyrimidine-nucleoside phosphorylase (uracil), encoded by CLOINNGCF_009876385_05020.
- Cytidine + UTP -> CMP + UDP + H+ in the cytosol. UTP cytidine 5'-phosphotransferase, encoded by CLOINNGCF_009876385_01075.
- DCTP + Uridine -> DCDP + UMP + H+ in the cytosol. DCTP uridine 5'-phosphotransferase, encoded by CLOINNGCF_009876385_01075.
- Uridine + UTP -> UDP + UMP + H+ in the cytosol. UTP uridine 5'-phosphotransferase, encoded by CLOINNGCF_009876385_01075.
- ATP + Uridine -> ADP + UMP + H+ in the cytosol. Uridine kinase (ATP:Uridine), encoded by CLOINNGCF_009876385_01075.
- GTP + Uridine -> GDP + UMP + H+ in the cytosol. Uridine kinase (GTP:Uridine), encoded by CLOINNGCF_009876385_01075.
- ITP + Uridine -> IDP + UMP + H+ in the cytosol. Uridine kinase (ITP:Uridine), encoded by CLOINNGCF_009876385_01075.
- Cytidine + ITP -> CMP + IDP + H+ in the cytosol. ITP cytidine 5'-phosphotransferase, encoded by CLOINNGCF_009876385_15300.

Genes: CLOINNGCF_009876385_18025, CLOINNGCF_009876385_13215, CLOINNGCF_009876385_01075, CLOINNGCF_009876385_08975, CLOINNGCF_009876385_04685, CLOINNGCF_009876385_00435, CLOINNGCF_009876385_00440, CLOINNGCF_009876385_01525, CLOINNGCF_009876385_03560, CLOINNGCF_009876385_05020, CLOINNGCF_009876385_13765, CLOINNGCF_009876385_13735, CLOINNGCF_009876385_16670, CLOINNGCF_009876385_15300